Organism: Bos taurus
Category: Metabolite Pathway / Metabolic
Propagated by homology from SMP0034077

Description:
A triglyceride (TG, triacylglycerol, TAG, or triacylglyceride) is an ester derived from glycerol and three fatty acids. Triglycerides are the main constituents of body fat in humans and other animals, as well as vegetable fat. They are also present in the blood to enable the bidirectional transference of adipose fat and blood glucose from the liver, and are a major component of human skin oils. (Wikipedia) De novo biosynthesis of triglycerides is also known as the phosphatidic acid pathway, and it is mainly associated with the liver and adipose tissue. All membrane-localized enzymes are coloured dark green in the image. First, dihydroxyacetone phosphate (or glycerone phosphate) from glycolysis is used by the cytosolic enzyme glycerol-3-phosphate dehydrogenase [NAD(+)] to synthesize sn-glycerol 3-phosphate. Second, the mitochondrial outer membrane enzyme glycerol-3-phosphate acyltransferase esterifies an acyl-group to the sn-1 position of sn-glycerol 3-phosphate to form 1-acyl-sn-glycerol 3-phosphate (lysophosphatidic acid or LPA). The next three steps are localized to the endoplasmic reticulum membrane. The enzyme 1-acyl-sn-glycerol-3-phosphate acyltransferase converts LPA into phosphatidic acid (1,2-diacyl-sn-glycerol 3-phosphate) by esterifying an acyl-group to the sn-2 position of the glycerol backbone. Next, magnesium-dependent phosphatidate phosphatase catalyzes the conversion of phosphatidic acid into diacylglycerol. Last, the enzyme diacylglycerol O-acyltransferase synthesizes triacylglycerol from diacylglycerol and a fatty acyl-CoA.

Proteins:
Glycerol-3-phosphate dehydrogenase [NAD(+)], cytoplasmic (GPD1, Q5EA88)

Metabolites:
Coenzyme A; DG(20:0/i-12:0/0:0); Dihydroxyacetone phosphate; Eicosanoyl-CoA; Glycerol 3-phosphate; Hydrogen Ion; Isododecanoyl-CoA; LysoPA(20:0/0:0); NAD; NADH; PA(20:0/i-12:0); Phosphate; Stearoyl-CoA; TG(20:0/i-12:0/18:0); Water

Reactions among these elements:
1. Dihydroxyacetone phosphate + NADH => Glycerol 3-phosphate + NAD; catalyst: Glycerol-3-phosphate dehydrogenase [NAD(+)], cytoplasmic (GPD1)
2. Eicosanoyl-CoA + Glycerol 3-phosphate => Coenzyme A + LysoPA(20:0/0:0); catalyst: Glycerol-3-phosphate acyltransferase (GNPAT)
3. LysoPA(20:0/0:0) + Isododecanoyl-CoA => Coenzyme A + PA(20:0/i-12:0); catalyst: 1-Acyl-sn-glycerol-3-phosphate acyltransferase (AGPAT1)
4. PA(20:0/i-12:0) + Water => DG(20:0/i-12:0/0:0) + Phosphate; catalyst: Phosphatidate phosphatase
5. DG(20:0/i-12:0/0:0) + Stearoyl-CoA => TG(20:0/i-12:0/18:0) + Coenzyme A; catalyst: Diacylglycerol O-acyltransferase

References:
PMID 16305752, PMID 16276094, PMID 11860120, PMID 19393038, PMID 11827942, PMID 12077321

Pathway: De Novo Triacylglycerol Biosynthesis TG(20:0/i-12:0/18:0) (SMP0159832, PW161501)